S-Adenosyl-L-Methionine Cycle (SMP0500408)

Organism: Bacteroides xylanisolvens SD CC 1b
Category: Metabolite Pathway / Metabolic
Propagated by homology from SMP0002092

Description:
The S-adenosyl-L-methionine cycle starts with S-adenosyl-L-methionine reacting with (a demethylated methyl donor ) dimethylglycine resulting in the release of a hydrogen ion, a betain (a methylated methyl donor) and a S-adenosyl-L-homocysteine. The s-adenosyl-L-homocysteine reacts with a water molecule through a S-adenosylhomocysteine nucleosidase resulting in the release of a adenine and a ribosyl-L-homocysteine. This compound in turn reacts with a s-ribosylhomocysteine lyase resulting in the release of a l-homocysteine and a autoinducer 2. The L-homocysteine reacts with a N5-methyl-tetrahydropteroyl tri-L-glutamate through a methionine synthase resulting in the release of a tetrahydropteroyl tri-L-glutamate and a methione. The methionine in turn reacts with a water molecule and ATP molecule through a methionine adenosyltransferase resulting in the release of a diphosphate, a phosphate and a s-adenosyl-L-methionine.